# Cardiolipin Biosynthesis CL(18:2(9Z,12Z)/18:0/18:1(9Z)/20:2(11Z,14Z)) (PW300665)

Organism: Mus musculus
Category: Metabolic
Propagated by homology from PW218957

## Description
Cardiolipin (CL) is an important component of the inner mitochondrial membrane where it constitutes about 20% of the total lipid composition. It is essential for the optimal function of numerous enzymes that are involved in mitochondrial energy metabolism (Wikipedia). Cardiolipin biosynthesis occurs mainly in the mitochondria, but there also exists an alternative synthesis route for CDP-diacylglycerol that takes place in the endoplasmic reticulum. This second route may supplement this pathway. All membrane-localized enzymes are coloured dark green in the image. First, dihydroxyacetone phosphate (or glycerone phosphate) from glycolysis is used by the cytosolic enzyme glycerol-3-phosphate dehydrogenase [NAD(+)] to synthesize sn-glycerol 3-phosphate. Second, the mitochondrial outer membrane enzyme glycerol-3-phosphate acyltransferase esterifies an acyl-group to the sn-1 position of sn-glycerol 3-phosphate to form 1-acyl-sn-glycerol 3-phosphate (lysophosphatidic acid or LPA). Third, the enzyme 1-acyl-sn-glycerol-3-phosphate acyltransferase converts LPA into phosphatidic acid (PA or 1,2-diacyl-sn-glycerol 3-phosphate) by esterifying an acyl-group to the sn-2 position of the glycerol backbone. PA is then transferred to the inner mitochondrial membrane to continue cardiolipin synthesis. Fourth, magnesium-dependent phosphatidate cytidylyltransferase catalyzes the conversion of PA into CDP-diacylglycerol. Fifth, CDP-diacylglycerol--glycerol-3-phosphate 3-phosphatidyltransferase synthesizes phosphatidylglycerophosphate (PGP). Sixth, phosphatidylglycerophosphatase and protein-tyrosine phosphatase dephosphorylates PGP to form phosphatidylglycerol (PG). Last, cardiolipin synthase catalyzes the synthesis of cardiolipin by transferring a phosphatidyl group from a second CDP-diacylglycerol to PG. It requires a divalent metal cation cofactor.

## Proteins
Glycerol-3-phosphate dehydrogenase [NAD(+)], cytoplasmic (Gpd1, P13707); Glycerol-3-phosphate dehydrogenase [NAD(+)], cytoplasmic (Gpd1, Q5DTS5); 1-Acyl-sn-glycerol-3-phosphate acyltransferase epsilon (Agpat5, Q9D1E8); 1-acyl-sn-glycerol-3-phosphate acyltransferase epsilon (Agpat5, Q8CGN6); Phosphatidate cytidylyltransferase 2 (Cds2, Q99L43); Phosphatidate cytidylyltransferase 2 (Cds2, Q6NSU1); CDP-diacylglycerol--glycerol-3-phosphate 3-phosphatidyltransferase, mitochondrial (Pgs1, Q8BHF7); CDP-diacylglycerol--glycerol-3-phosphate 3-phosphatidyltransferase, mitochondrial (Pgs1, Q8R4R7); Phosphatidylglycerophosphatase and protein-tyrosine phosphatase 1 (Ptpmt1, Q66GT5); Phosphatidylglycerophosphatase and protein-tyrosine phosphatase 1 (Ptpmt1, Q9D622); Glycerol-3-phosphate acyltransferase; Cardiolipin synthase

## Genes in the diagram
Gpam, Crls1

## Metabolites
CDP-DG(18:2(9Z,12Z)/18:0); Coenzyme A; Cytidine monophosphate; Cytidine triphosphate; Dihydroxyacetone phosphate; Glycerol 3-phosphate; Hydrogen Ion; Linoleoyl-CoA; LysoPA(18:2(9Z,12Z)/0:0); NAD; NADH; PA(18:2(9Z,12Z)/18:0); PG(16:0/16:0); PGP(18:2(9Z,12Z)/18:0); Phosphate; Pyrophosphate; Stearoyl-CoA; Water

## Reactions among these elements
1. Dihydroxyacetone phosphate + NADH => Glycerol 3-phosphate + NAD; catalyst: Glycerol-3-phosphate dehydrogenase [NAD(+)], cytoplasmic (Gpd1)
2. Linoleoyl-CoA + Glycerol 3-phosphate => Coenzyme A + LysoPA(18:2(9Z,12Z)/0:0); catalyst: Glycerol-3-phosphate acyltransferase (Gpam), glycerol-3-phosphate acyltransferase
3. LysoPA(18:2(9Z,12Z)/0:0) + Stearoyl-CoA => PA(18:2(9Z,12Z)/18:0) + Coenzyme A; catalyst: 1-Acyl-sn-glycerol-3-phosphate acyltransferase epsilon (Agpat5)
4. Cytidine triphosphate + PA(18:2(9Z,12Z)/18:0) => Pyrophosphate + CDP-DG(18:2(9Z,12Z)/18:0); catalyst: Phosphatidate cytidylyltransferase 2 (Cds2)
5. CDP-DG(18:2(9Z,12Z)/18:0) + Glycerol 3-phosphate => PGP(18:2(9Z,12Z)/18:0) + Cytidine monophosphate; catalyst: CDP-diacylglycerol--glycerol-3-phosphate 3-phosphatidyltransferase, mitochondrial (Pgs1)